AGORA2 Veillonella sp HPA0037, a genome-scale metabolic model of Veillonella sp HPA0037: subsystems with one or two reactions

1. arabinose-5-phosphate isomerase, EC 5.3.1.13
   D-ribulose 5-phosphate(2-) <=> D-Arabinose 5-phosphate  (cytosol)
   Genes: HMPREF1477_RS09145
2. L-arabinitol:NADP oxidoreductase, EC 1.1.1.21
   L-arabinitol + NADP+ <=> L-arabinose + H+ + NADPH  (cytosol)
   Genes: HMPREF1477_RS07275
Subsystem: Pentose and glucuronate interconversions

1. Alanyl Aminopeptidase (Cys-Gly), EC 3.4.11.1, 3.4.11.2, 3.4.11.23, 3.4.13.-, 3.4.13.18
   L-cysteinylglycine + H2O => L-cysteine + Glycine  (cytosol)
   Genes: HMPREF1477_RS08195 or HMPREF1477_RS01575 or HMPREF1477_RS04970
2. Gamma-glutamyltransferase, EC 2.3.2.2
   L-cysteinylglycine + L-glutamate => Reduced glutathione + H2O  (cytosol)
Subsystem: Glutathione metabolism

1. Aspartate 1-Decarboxylase, EC 4.1.1.11, 4.1.1.15
   L-aspartate + H+ => beta-alanine + CO2  (cytosol)
   Genes: HMPREF1477_RS01665
Subsystem: Beta-alanine metabolism

1. Acylamide aminohydrolase, EC 3.5.1.4
   Benzamide + H2O => benzoate + Ammonium  (cytosol)
   Genes: HMPREF1477_RS04390
Subsystem: Aminobenzoate degradation

1. Benzamide diffusion extracellular to periplasm
   Benzamide [extracellular space] <=> Benzamide [periplasm]
Subsystem: Transport, extracellular

1. 4-carboxymuconolactone decarboxylase, EC 4.1.1.44
   2-Carboxy-2,5-dihydro-5-oxofuran-2-acetate + H+ => 5-Oxo-4,5-dihydrofuran-2-acetate + CO2  (cytosol)
   Genes: HMPREF1477_RS06580
Subsystem: Benzoate degradation

1. D-Fructose 1-Phosphate D-Glyceraldehyde-3-Phosphate-Lyase, EC 4.1.2.13
   D-Fructose 1-phosphate <=> Dihydroxyacetone phosphate + D-Glyceraldehyde  (cytosol)
   Genes: HMPREF1477_RS02775
Subsystem: Fructose and mannose metabolism

1. Glucose-1-Phosphate Thymidylyltransferase, EC 2.7.7.24
   dTTP + D-Glucose 1-phosphate + H+ => dTDP-glucose(2-) + Diphosphate  (cytosol)
2. DTDPglucose 4, 6-Dehydratase, EC 4.2.1.46
   dTDP-glucose(2-) => dTDP-4-dehydro-6-deoxy-alpha-D-glucose(2-) + H2O  (cytosol)
   Genes: HMPREF1477_RS00375
Subsystem: Nucleotide sugar metabolism

1. glutamyl-tRNA reductase, EC 1.2.1.70
   L-Glutamyl-tRNA(Glu) + H+ + NADPH => L-Glutamate 1-semialdehyde + NADP+ + tRNA (Glu)  (cytosol)
   Genes: HMPREF1477_RS08485
2. Glutamyl-tRNA synthetase, EC 6.1.1.17
   ATP + L-glutamate + tRNA (Glu) => AMP + L-Glutamyl-tRNA(Glu) + Diphosphate  (cytosol)
   Genes: HMPREF1477_RS02095
Subsystem: tRNA Charging

1. Carboxylic Acid Dissociation, EC 4.2.1.1
   CO2 + H2O <=> H+ + Bicarbonate  (cytosol)
   Genes: HMPREF1477_RS03695 or HMPREF1477_RS05545
Subsystem: Miscellaneous

1. isochorismatase, EC 3.3.2.1
   H2O + Isochorismate => 2,3-Dihydro-2,3-dihydroxybenzoate + Pyruvate  (cytosol)
   Genes: HMPREF1477_RS05330
Subsystem: Biosynthesis of siderophore group nonribosomal peptides

1. Oxaloacetate Decarboxylase, EC 1.1.1.38, 1.1.1.40, 4.1.1.-, 4.1.1.3
   H+ + Oxaloacetate => CO2 + Pyruvate  (cytosol)
   Genes: HMPREF1477_RS03325 or HMPREF1477_RS03320
Subsystem: Unassigned

1. Inorganic Diphosphatase, EC 3.6.1.1
   H2O + Diphosphate => H+ + 2 phosphate  (cytosol)
   Genes: HMPREF1477_RS02010
Subsystem: Oxidative phosphorylation

1. Selenophosphate Synthase, EC 2.7.9.3
   ATP + H2O + Selenide => AMP + phosphate + Selenophosphate  (cytosol)
   Genes: HMPREF1477_RS04740
Subsystem: Selenoamino acid metabolism

1. Superoxide Dismutase, EC 1.15.1.1
   2 H+ + 2 superoxide => Hydrogen peroxide + O2  (cytosol)
   Genes: HMPREF1477_RS06850
2. hydrogen peroxide reductase (thioredoxin), EC 1.11.1.7
   Hydrogen peroxide + Reduced thioredoxin => 2 H2O + Oxidized thioredoxin  (cytosol)
   Genes: HMPREF1477_RS03055 or HMPREF1477_RS02635
Subsystem: ROS detoxification

1. Thioredoxin reductase (EC 1.8.1.9)
   H+ + NADPH + Oxidized thioredoxin <=> NADP+ + Reduced thioredoxin  (cytosol)
Subsystem: Sulfur metabolism